Arnold2014_WT_cold_Loopless_tpt2 (HAHerrmann/FluxSamplingCol0Fum2): pyruvate decarboxylation
Organism: Arabidopsis thaliana
3 reactions and 7 genes.

1. Pyr dehydrogenase (PyrDH1_m), EC 2.2.1.6, 1.2.4.1
   ThPP, Thiamine pyrophosphate + H+, proton + Pyruvate => CO2, carbon dioxide + 2-(alpha-Hydroxyethyl)thiamine diphosphate  (mitochondrion)
   Genes: 2*(E1 ALPHA [AT1G59900]) and 2*(MAB1 [AT5G50850]) Closed in the default model.

2. Pyr dehydrogenase (PyrDH2_m), EC 1.2.4.1
   2-(alpha-Hydroxyethyl)thiamine diphosphate + Lipoamide => Acetyldihydrolipoamide + ThPP, Thiamine pyrophosphate  (mitochondrion)
   Genes: 2*(E1 ALPHA [AT1G59900]) and 2*(MAB1 [AT5G50850]) Closed in the default model.

3. DHL acetyltransferase (DHLAcT_m), EC 2.3.1.12
   CoA + Acetyldihydrolipoamide => Acetyl-Coenzyme A + Dihydrolipoamide  (mitochondrion)
   Genes: 3*(LTA3 [AT3G52200] or AT3G13930 or AT1G54220) Closed in the default model.

Genes: 2*, E1 ALPHA, MAB1, 3*, LTA3, AT3G13930, AT1G54220